Nucleotide metabolism - Arthrobacter sp. 7749
KEGG pathway artq01232
Organism: Arthrobacter sp. 7749 (Prokaryotes > Bacteria > Actinomycetota > Arthrobacter)
Projected from a reference pathway through KEGG orthologs, so not all of it need apply to this organism.
Class: Pathway map

## Deoxyribonucleotide biosynthesis, ADP/GDP/CDP/UDP => dATP/dGTP/dCTP/dUTP (module M00053, complete in this genome)
1. ADP => dADP. dADP + Thioredoxin disulfide + H2O <=> Thioredoxin + ADP (R02017, EC 1.17.4.1). Catalysed by ribonucleoside-diphosphate reductase alpha chain: CGQ24_09240; ribonucleoside-diphosphate reductase beta chain: nrdF (CGQ24_09245).
2. dADP <=> dATP. ATP + dADP <=> ADP + dATP (R01137, EC 2.7.4.6). Catalysed by nucleoside-diphosphate kinase: CGQ24_09135.
3. New starting compound: GDP => dGDP. dGDP + Thioredoxin disulfide + H2O <=> GDP + Thioredoxin (R02019, EC 1.17.4.1). Catalysed by ribonucleoside-diphosphate reductase alpha chain: CGQ24_09240; ribonucleoside-diphosphate reductase beta chain: nrdF.
4. dGDP <=> dGTP. ATP + dGDP <=> ADP + dGTP (R01857, EC 2.7.4.6). Catalysed by nucleoside-diphosphate kinase: CGQ24_09135.
5. New starting compound: CDP => dCDP. dCDP + Thioredoxin disulfide + H2O <=> Thioredoxin + CDP (R02024, EC 1.17.4.1). Catalysed by ribonucleoside-diphosphate reductase alpha chain: CGQ24_09240; ribonucleoside-diphosphate reductase beta chain: nrdF.
6. dCDP <=> dCTP. ATP + dCDP <=> ADP + dCTP (R02326, EC 2.7.4.6). Catalysed by nucleoside-diphosphate kinase: CGQ24_09135.
7. New starting compound: UDP <=> dUDP. dUDP + Thioredoxin disulfide + H2O <=> Thioredoxin + UDP (R02018, EC 1.17.4.1). Catalysed by ribonucleoside-diphosphate reductase alpha chain: CGQ24_09240; ribonucleoside-diphosphate reductase beta chain: nrdF.
8. dUDP <=> dUTP. ATP + dUDP <=> ADP + dUTP (R02331, EC 2.7.4.6). Catalysed by nucleoside-diphosphate kinase: CGQ24_09135.

## Pyrimidine deoxyribonucleotide biosynthesis, UDP => dTTP (module M00938, complete in this genome)
1. UDP <=> dUDP. Reaction R02018 (CGQ24_09240, nrdF), as in step 7 of module M00053.
2. dUDP <=> dUTP. Reaction R02331 (CGQ24_09135), as in step 8 of module M00053.
3. dUTP => dUMP. dUTP + H2O <=> dUMP + Diphosphate (R02100, EC 3.6.1.23). Catalysed by dUTP diphosphatase: CGQ24_08060.
4. dUMP => dTMP. dUMP + 5,10-Methylenetetrahydrofolate <=> Dihydrofolate + dTMP (R02101, EC 2.1.1.45). Catalysed by thymidylate synthase: CGQ24_06410.
5. dTMP => dTDP. ATP + dTMP <=> ADP + dTDP (R02094, EC 2.7.4.9). Catalysed by dTMP kinase: CGQ24_16975, CGQ24_17635.
6. dTDP <=> dTTP. ATP + dTDP <=> ADP + dTTP (R02093, EC 2.7.4.6). Catalysed by nucleoside-diphosphate kinase: CGQ24_09135.

## Guanine ribonucleotide biosynthesis, IMP => GDP,GTP (module M00050, complete in this genome)
1. IMP => Xanthosine 5'-phosphate. IMP + NAD+ + H2O <=> Xanthosine 5'-phosphate + NADH + H+ (R01130, EC 1.1.1.205). Catalysed by IMP dehydrogenase: CGQ24_06870, CGQ24_06900.
2. Xanthosine 5'-phosphate => GMP. ATP + Xanthosine 5'-phosphate + Ammonia <=> AMP + Diphosphate + GMP (R01230, EC 6.3.5.2). Catalysed by GMP synthase (glutamine-hydrolysing): CGQ24_13255, CGQ24_17310. Alternatively: ATP + Xanthosine 5'-phosphate + L-Glutamine + H2O <=> AMP + Diphosphate + GMP + L-Glutamate (R01231, EC 6.3.5.2). Catalysed by GMP synthase (glutamine-hydrolysing): CGQ24_13255, CGQ24_17310.
3. GMP <=> GDP. ATP + GMP <=> ADP + GDP (R00332, EC 2.7.4.8). Catalysed by guanylate kinase: CGQ24_09800.
4. GDP <=> GTP. ATP + GDP <=> ADP + GTP (R00330, EC 2.7.4.6). Catalysed by nucleoside-diphosphate kinase: CGQ24_09135.

## Pyrimidine ribonucleotide biosynthesis, UMP => UDP/UTP,CDP/CTP (module M00052, complete in this genome)
1. UMP <=> UDP. ATP + UMP <=> ADP + UDP (R00158, EC 2.7.4.22). Catalysed by uridylate kinase: CGQ24_14400.
2. UDP <=> UTP. ATP + UDP <=> ADP + UTP (R00156, EC 2.7.4.6). Catalysed by nucleoside-diphosphate kinase: CGQ24_09135.
3. UTP => CTP. ATP + UTP + Ammonia <=> ADP + Orthophosphate + CTP (R00571, EC 6.3.4.2). Catalysed by CTP synthase: CGQ24_07095. Alternatively: ATP + UTP + L-Glutamine + H2O <=> ADP + Orthophosphate + CTP + L-Glutamate (R00573, EC 6.3.4.2). Catalysed by CTP synthase: CGQ24_07095.
4. CTP <=> CDP. ATP + CDP <=> ADP + CTP (R00570, EC 2.7.4.6). Catalysed by nucleoside-diphosphate kinase: CGQ24_09135.

## Adenine ribonucleotide degradation, AMP => Urate (module M00958, complete in this genome)
1. AMP => IMP. Reaction R00181. No gene is listed for this step.
2. IMP => Inosine. IMP + H2O <=> Inosine + Orthophosphate (R01126, EC 3.1.3.5). Catalysed by 5'-nucleotidase: CGQ24_18080.
3. From the substrate of step 1: AMP => Adenosine. AMP + H2O <=> Adenosine + Orthophosphate (R00183, EC 3.1.3.5). Catalysed by 5'-nucleotidase: CGQ24_18080.
4. Adenosine => Inosine. Adenosine + H2O <=> Inosine + Ammonia (R01560, EC 3.5.4.4). Catalysed by adenosine deaminase: CGQ24_15450; purine-nucleoside/S-methyl-5'-thioadenosine phosphorylase / adenosine deaminase: CGQ24_07825.
5. Inosine <=> Hypoxanthine. Inosine + Orthophosphate <=> Hypoxanthine + alpha-D-Ribose 1-phosphate (R01863, EC 2.4.2.1). Catalysed by purine-nucleoside phosphorylase: CGQ24_15015; purine-nucleoside/S-methyl-5'-thioadenosine phosphorylase / adenosine deaminase: CGQ24_07825.
6. Hypoxanthine => Xanthine. Hypoxanthine + NAD+ + H2O <=> Xanthine + NADH + H+ (R01768, EC 1.17.1.4). Catalysed by xanthine dehydrogenase small subunit: CGQ24_16270; xanthine dehydrogenase large subunit: xdhB (CGQ24_16265).
7. Xanthine => Urate. Xanthine + NAD+ + H2O <=> Urate + NADH + H+ (R02103, EC 1.17.1.4). Catalysed by xanthine dehydrogenase small subunit: CGQ24_16270; xanthine dehydrogenase large subunit: xdhB.

## Adenine ribonucleotide biosynthesis, IMP => ADP,ATP (module M00049, complete in this genome)
1. IMP => N6-(1,2-Dicarboxyethyl)-AMP. GTP + IMP + L-Aspartate <=> GDP + Orthophosphate + N6-(1,2-Dicarboxyethyl)-AMP (R01135, EC 6.3.4.4). Catalysed by adenylosuccinate synthase: CGQ24_18010.
2. N6-(1,2-Dicarboxyethyl)-AMP => AMP. N6-(1,2-Dicarboxyethyl)-AMP <=> Fumarate + AMP (R01083, EC 4.3.2.2). Catalysed by adenylosuccinate lyase: CGQ24_03275.
3. AMP <=> ADP. ATP + AMP <=> 2 ADP (R00127, EC 2.7.4.3). Catalysed by adenylate kinase: CGQ24_06710.
4. ADP <=> ATP. ATP + NDP <=> ADP + Nucleoside triphosphate (R00331, EC 2.7.4.6). Catalysed by nucleoside-diphosphate kinase: CGQ24_09135.

## Guanine ribonucleotide degradation, GMP => Urate (module M00959, complete in this genome)
1. GMP => Guanosine. GMP + H2O <=> Guanosine + Orthophosphate (R01227, EC 3.1.3.5). Catalysed by 5'-nucleotidase: CGQ24_18080.
2. Guanosine <=> Guanine. Guanosine + Orthophosphate <=> Guanine + alpha-D-Ribose 1-phosphate (R02147, EC 2.4.2.1). Catalysed by purine-nucleoside phosphorylase: CGQ24_15015; purine-nucleoside/S-methyl-5'-thioadenosine phosphorylase / adenosine deaminase: CGQ24_07825.
3. Guanine => Xanthine. Guanine + H2O <=> Xanthine + Ammonia (R01676, EC 3.5.4.3). Catalysed by guanine deaminase: CGQ24_03650.
4. Xanthine => Urate. Reaction R02103 (CGQ24_16270, xdhB), as in step 7 of module M00958.

## Further reactions
- Adenine <=> AMP. AMP + Diphosphate <=> Adenine + 5-Phospho-alpha-D-ribose 1-diphosphate (R00190, EC 2.4.2.7). Catalysed by adenine phosphoribosyltransferase: CGQ24_10680, CGQ24_13275.
- Adenine => Hypoxanthine. Adenine + H2O <=> Hypoxanthine + Ammonia (R01244, EC 3.5.4.2). Catalysed by adenine deaminase: CGQ24_03925.
- Hypoxanthine => IMP. IMP + Diphosphate <=> Hypoxanthine + 5-Phospho-alpha-D-ribose 1-diphosphate (R01132, EC 2.4.2.8). Catalysed by hypoxanthine phosphoribosyltransferase: hpt (CGQ24_00060).
- GMP => IMP. IMP + Ammonia + NADP+ <=> GMP + NADPH + H+ (R01134, EC 1.7.1.7). Catalysed by GMP reductase: CGQ24_03905.
- dGTP => Deoxyguanosine. dGTP + H2O <=> Deoxyguanosine + Triphosphate (R01856, EC 3.1.5.1). Catalysed by dGTPase: CGQ24_14470, CGQ24_15725.
- dGMP => Deoxyguanosine. dGMP + H2O <=> Deoxyguanosine + Orthophosphate (R01968, EC 3.1.3.5). Catalysed by 5'-nucleotidase: CGQ24_18080.
- Deoxyguanosine <=> Guanine. Deoxyguanosine + Orthophosphate <=> Guanine + 2-Deoxy-D-ribose 1-phosphate (R01969, EC 2.4.2.1). Catalysed by purine-nucleoside phosphorylase: CGQ24_15015.
- Guanine => GMP. GMP + Diphosphate <=> Guanine + 5-Phospho-alpha-D-ribose 1-diphosphate (R01229, EC 2.4.2.8). Catalysed by hypoxanthine phosphoribosyltransferase: hpt.
- dGMP <=> dGDP. ATP + dGMP <=> ADP + dGDP (R02090, EC 2.7.4.8). Catalysed by guanylate kinase: CGQ24_09800.
- Cytosine => Uracil. Cytosine + H2O <=> Uracil + Ammonia (R00974, EC 3.5.4.1). Catalysed by cytosine/creatinine deaminase: CGQ24_16390.
- Uracil => UMP. UMP + Diphosphate <=> Uracil + 5-Phospho-alpha-D-ribose 1-diphosphate (R00966, EC 2.4.2.9). Catalysed by uracil phosphoribosyltransferase: CGQ24_17230; pyrimidine operon attenuation protein / uracil phosphoribosyltransferase: CGQ24_09760.
- UMP => Uridine. UMP + H2O <=> Uridine + Orthophosphate (R00963, EC 3.1.3.5). Catalysed by 5'-nucleotidase: CGQ24_18080.
- Uridine => Uracil. Uridine + H2O <=> Uracil + D-Ribose (R01080, EC 3.2.2.3). Catalysed by inosine/uridine nucleosidase: rihB (CGQ24_16765).
- CMP => Cytidine. CMP + H2O <=> Cytidine + Orthophosphate (R00511, EC 3.1.3.5). Catalysed by 5'-nucleotidase: CGQ24_18080.
- CMP <=> CDP. ATP + CMP <=> ADP + CDP (R00512, EC 2.7.4.25). Catalysed by CMP/dCMP kinase: cmk (CGQ24_07215).
- Cytidine => Uridine. Cytidine + H2O <=> Uridine + Ammonia (R01878, EC 3.5.4.5). Catalysed by cytidine deaminase: CGQ24_04835, CGQ24_15465.
- dUMP => dUDP. ATP + dUMP <=> ADP + dUDP (R02098, EC 2.7.4.9). Catalysed by dTMP kinase: CGQ24_16975, CGQ24_17635.
- dUMP => Deoxyuridine. dUMP + H2O <=> Deoxyuridine + Orthophosphate (R02102, EC 3.1.3.5). Catalysed by 5'-nucleotidase: CGQ24_18080.
- Deoxyuridine => dUMP. ATP + Deoxyuridine <=> ADP + dUMP (R02099, EC 2.7.1.21). Catalysed by thymidine kinase: CGQ24_18025.
- dCMP => Deoxycytidine. dCMP + H2O <=> Deoxycytidine + Orthophosphate (R01664, EC 3.1.3.5). Catalysed by 5'-nucleotidase: CGQ24_18080.
- dCMP <=> dCDP. ATP + dCMP <=> ADP + dCDP (R01665, EC 2.7.4.25). Catalysed by CMP/dCMP kinase: cmk.
- Deoxycytidine => Deoxyuridine. Deoxycytidine + H2O <=> Deoxyuridine + Ammonia (R02485, EC 3.5.4.5). Catalysed by cytidine deaminase: CGQ24_04835, CGQ24_15465.
- dCTP => dUTP. dCTP + H2O <=> dUTP + Ammonia (R02325, EC 3.5.4.13). Catalysed by dCTP deaminase: CGQ24_05285.
- dTMP => Thymidine. dTMP + H2O <=> Thymidine + Orthophosphate (R01569, EC 3.1.3.5). Catalysed by 5'-nucleotidase: CGQ24_18080.
- Thymidine => dTMP. ATP + Thymidine <=> ADP + dTMP (R01567, EC 2.7.1.21). Catalysed by thymidine kinase: CGQ24_18025.
- Thymidine <=> Thymine. Thymidine + Orthophosphate <=> Thymine + 2-Deoxy-D-ribose 1-phosphate (R01570, EC 2.4.2.4). Catalysed by thymidine phosphorylase: CGQ24_15460.
- dTTP => dTMP. dTTP + H2O <=> dTMP + Diphosphate (R11323, EC 3.6.1.-). Catalysed by nucleoside triphosphate pyrophosphatase: CGQ24_14975.
- Inosine => Hypoxanthine. Inosine + H2O <=> Hypoxanthine + D-Ribose (R01770, EC 3.2.2.1, 3.2.2.2). Catalysed by purine nucleosidase: CGQ24_08380; inosine/uridine nucleosidase: rihB.
- Adenosine => Adenine. Adenosine + H2O <=> Adenine + D-Ribose (R01245, EC 3.2.2.1). Catalysed by purine nucleosidase: CGQ24_08380.
- Adenosine <=> Adenine. Adenosine + Orthophosphate <=> Adenine + alpha-D-Ribose 1-phosphate (R01561, EC 2.4.2.1). Catalysed by purine-nucleoside phosphorylase: CGQ24_15015; purine-nucleoside/S-methyl-5'-thioadenosine phosphorylase / adenosine deaminase: CGQ24_07825.
- Xanthine => Xanthosine 5'-phosphate. Xanthosine 5'-phosphate + Diphosphate <=> Xanthine + 5-Phospho-alpha-D-ribose 1-diphosphate (R02142, EC 2.4.2.8). Catalysed by hypoxanthine phosphoribosyltransferase: hpt.
- Xanthosine 5'-phosphate => Xanthosine. Xanthosine 5'-phosphate + H2O <=> Xanthosine + Orthophosphate (R02719, EC 3.1.3.5). Catalysed by 5'-nucleotidase: CGQ24_18080.
- Xanthosine => Xanthine. Xanthosine + H2O <=> Xanthine + D-Ribose (R02143, EC 3.2.2.1). Catalysed by purine nucleosidase: CGQ24_08380.
- Xanthosine <=> Xanthine. Xanthosine + Orthophosphate <=> Xanthine + alpha-D-Ribose 1-phosphate (R02297, EC 2.4.2.1). Catalysed by purine-nucleoside phosphorylase: CGQ24_15015.
- UTP => UMP. UTP + H2O <=> UMP + Diphosphate (R00662, EC 3.6.1.-). Catalysed by nucleoside triphosphate pyrophosphatase: CGQ24_14975.
- CTP => CMP. CTP + H2O <=> CMP + Diphosphate (R00515, EC 3.6.1.-). Catalysed by nucleoside triphosphate pyrophosphatase: CGQ24_14975.
- Guanosine => Guanine. Guanosine + H2O <=> Guanine + D-Ribose (R01677, EC 3.2.2.1). Catalysed by purine nucleosidase: CGQ24_08380.
- XTP => Xanthosine 5'-phosphate. XTP + H2O <=> Xanthosine 5'-phosphate + Diphosphate (R02720, EC 3.6.1.66). Catalysed by XTP/dITP diphosphohydrolase: rdgB (CGQ24_12390).
- dIDP <=> dITP. ATP + dIDP <=> ADP + dITP (R03530, EC 2.7.4.6). Catalysed by nucleoside-diphosphate kinase: CGQ24_09135.
- dITP => 2'-Deoxyinosine 5'-phosphate. dITP + H2O <=> 2'-Deoxyinosine 5'-phosphate + Diphosphate (R03531, EC 3.6.1.66). Catalysed by XTP/dITP diphosphohydrolase: rdgB.
- 2'-Deoxyinosine 5'-phosphate => Deoxyinosine. 2'-Deoxyinosine 5'-phosphate + H2O <=> Deoxyinosine + Orthophosphate (R12958, EC 3.1.3.5). Catalysed by 5'-nucleotidase: CGQ24_18080.
- Deoxyinosine <=> Hypoxanthine. Deoxyinosine + Orthophosphate <=> Hypoxanthine + 2-Deoxy-D-ribose 1-phosphate (R02748, EC 2.4.2.1). Catalysed by purine-nucleoside phosphorylase: CGQ24_15015.
- IDP <=> ITP. ATP + IDP <=> ADP + ITP (R00722, EC 2.7.4.6). Catalysed by nucleoside-diphosphate kinase: CGQ24_09135.
- dAMP <=> dADP. ATP + dAMP <=> ADP + dADP (R01547, EC 2.7.4.3). Catalysed by adenylate kinase: CGQ24_06710.
- dAMP => Deoxyadenosine. dAMP + H2O <=> Deoxyadenosine + Orthophosphate (R02088, EC 3.1.3.5). Catalysed by 5'-nucleotidase: CGQ24_18080.
- Deoxyadenosine => Deoxyinosine. Deoxyadenosine + H2O <=> Deoxyinosine + Ammonia (R02556, EC 3.5.4.4). Catalysed by adenosine deaminase: CGQ24_15450.
- Deoxyadenosine <=> Adenine. Deoxyadenosine + Orthophosphate <=> Adenine + 2-Deoxy-D-ribose 1-phosphate (R02557, EC 2.4.2.1). Catalysed by purine-nucleoside phosphorylase: CGQ24_15015.

## Modules complete in this genome
- Adenine ribonucleotide biosynthesis, IMP => ADP,ATP (M00049)
- Guanine ribonucleotide biosynthesis, IMP => GDP,GTP (M00050)
- Pyrimidine ribonucleotide biosynthesis, UMP => UDP/UTP,CDP/CTP (M00052)
- Deoxyribonucleotide biosynthesis, ADP/GDP/CDP/UDP => dATP/dGTP/dCTP/dUTP (M00053)
- Pyrimidine deoxyribonucleotide biosynthesis, UDP => dTTP (M00938)
- Guanine ribonucleotide degradation, GMP => Urate (M00959)
- Adenine ribonucleotide degradation, AMP => Urate (M00958)
